C_beijerinckii_791 (DriesClose/Validation-PaRMMoSaHN): stellatic acid biosynthesis
Organism: an organism or community that the file does not name
3 reactions and 1 gene.

1. Dimethylallyl-diphosphate:isopentenyl-diphosphate (rxn01213_c0), EC 2.5.1.1
   Isopentenyldiphosphate + DMAPP <-> PPi + H+ + Geranyldiphosphate  (cytosol)
   Genes: HFBJIN_08790

2. Geranyl-diphosphate:isopentenyl-diphosphate geranyltrans-transferase (rxn01466_c0), EC 2.5.1.10
   Isopentenyldiphosphate + Geranyldiphosphate -> PPi + H+ + Farnesyldiphosphate  (cytosol)
   Genes: HFBJIN_08790

3. trans,trans-Farnesyl-diphosphate:isopentenyl-diphosphate farnesyltranstransferase (rxn01486_c0), EC 2.5.1.29
   Isopentenyldiphosphate + Farnesyldiphosphate -> PPi + H+ + Geranylgeranyl diphosphate  (cytosol)
   Genes: HFBJIN_08790